Pathway: Sulfur metabolism - Leptospirillum ferriphilum YSK
KEGG pathway lfp00920
Organism: Leptospirillum ferriphilum YSK (Prokaryotes > Bacteria > Nitrospirota > Leptospirillum)
Genes are placed on KEGG's reference pathway by orthology. The organism may not use every step.
Class: Metabolism > Energy metabolism

Sulfur is an essential element for life and the metabolism of organic sulfur compounds plays an important role in the global sulfur cycle. Sulfur occurs in various oxidation states ranging from +6 in sulfate to -2 in sulfide (H2S). Sulfate reduction can occur in both an energy consuming assimilatory pathway and an energy producing dissimilatory pathway. The assimilatory pathway, which is found in a wide range of organisms, produces reduced sulfur compounds for the biosynthesis of S-containing amino acids and does not lead to direct excretion of sulfide. In the dissimilatory pathway, which is restricted to obligatory anaerobic bacterial and archaeal lineages, sulfate (or sulfur) is the terminal electron acceptor of the respiratory chain producing large quantities of inorganic sulfide. Both pathways start from the activation of sulfate by reaction with ATP to form adenylyl sulfate (APS). In the assimilatory pathway APS is converted to 3'-phosphoadenylyl sulfate (PAPS) and then reduced to sulfite, and sulfite is further reduced to sulfide by the assimilatory sulfite reductase. In the dissimilatory pathway APS is directly reduced to sulfite, and sulfite is further reduced to sulfide by the dissimilatory sulfite reductase. The capacity for oxidation of sulfur is quite widespread among bacteria and archaea, comprising phototrophs and chemolithoautotrophs. The SOX (sulfur-oxidation) system is a well-known sulfur oxidation pathway and is found in both photosynthetic and non-photosynthetic sulfur-oxidizing bacteria. Green sulfur bacteria and purple sulfur bacteria carry out anoxygenic photosynthesis with reduced sulfur compounds such as sulfide and elemental sulfur, as well as thiosulfate (in some species with the SOX system), as the electron donor for photoautotrophic growth. In some chemolithoautotrophic sulfur oxidizers (such as Thiobacillus denitrificans), it has been suggested that dissimilatory sulfur reduction enzymes operate in the reverse direction, forming a sulfur oxidation pathway from sulfite to APS and then to sulfate.

Dissimilatory sulfate reduction, sulfate => H2S (module M00596, partly present):
Step 1: Sulfate <=> Adenylyl sulfate. ATP + Sulfate <=> Diphosphate + Adenylyl sulfate (R00529, EC 2.7.7.4). Catalysed by sulfate adenylyltransferase: sat (Y981_02520), Y981_08660.
Step 2: Adenylyl sulfate <=> Sulfite. AMP + Sulfite + FAD <=> Adenylyl sulfate + FADH2 (R08553, EC 1.8.99.2). Catalysed by adenylylsulfate reductase, subunit A: Y981_02510; adenylylsulfate reductase, subunit B: Y981_02515.
Step 3: Sulfite <=> Protein-trisulfide. Reaction R00861. No gene is listed for this step.
Step 4: Protein-trisulfide <=> Hydrogen sulfide. Reaction R13227. No gene is listed for this step.

Further reactions:
- Sulfite <=> Hydrogen sulfide. Hydrogen sulfide + 6 Oxidized ferredoxin + 3 H2O <=> Sulfite + 6 Reduced ferredoxin + 6 H+ (R00859, EC 1.8.7.1). Catalysed by sulfite reductase (ferredoxin): Y981_06905.
- Hydrogen sulfide => Polysulfide. n Hydrogen sulfide + n Quinone <=> Polysulfide + n Hydroquinone (R10152, EC 1.8.5.4). Catalysed by sulfide:quinone oxidoreductase: Y981_00335, Y981_02650, Y981_08060.

Other genes on the map:
- Y981_04305: cytochrome

Modules complete in this genome:
- Cysteine biosynthesis, serine => cysteine (M00021)
- Sulfur oxidation, tetrathionate intermediate (S4I) pathway, thiosulfate => sulfur + sulfate + thiosulfate (M00984)
